355276.3 (emmamglass/PATHGENN): Geraniol degradation
Organism: Leptospira borgpetersenii serovar Hardjo-bovis str. L550
4 reactions and 7 genes.
The model file names no subsystems; reactions are grouped by the subsystem or pathway that their identifiers have in BiGG, VMH, KEGG or MetaCyc, so a group may be only a fragment of its pathway.
Gene identifiers with a prefix, such as lmay:DPV73_04530, appear to be sequence matches in KEGG and can belong to other species.

1. 3-methylcrotonyl-CoA:acetyl-CoA C-acyltransferase (rxn07884_c), EC 2.3.1.-, 2.3.1.16
   5-Methyl-3-oxo-4-hexenoyl-CoA + CoA <=> Acetyl-CoA + Dimethylacryloyl-CoA  (cytosol)
   Genes: lmay:DPV73_04530 or lbj:LBJ_1020

2. 7-methyl-3-oxo-6-octenoyl-CoA:acetyl-CoA C-acyltransferase (rxn07880_c), EC 2.3.1.-, 2.3.1.16
   7-Methyl-3-oxo-6-octenoyl-CoA + CoA <=> 5-Methylhex-4-enoyl-CoA + Acetyl-CoA  (cytosol)
   Genes: lmay:DPV73_04530 or lbj:LBJ_1020

3. 3-hydroxy-5-methylhex-4-enoyl-CoA hydro-lyase (rxn07882_c), EC 4.2.1.-, 4.2.1.17
   (2E)-5-Methylhexa-2,4-dienoyl-CoA + H2O <=> 3-Hydroxy-5-methylhex-4-enoyl-CoA  (cytosol)
   Genes: lbj:LBJ_2508 or lie:LIF_A2931 or lbj:LBJ_0289 or lwl:FHG68_12360

4. 3-Hydroxy-3-(4-Methylpent-3-En-1-Yl)Glutaryl-Coa Acetate-Lyase (7-Methyl-3-Oxooct-6-Enoyl-Coa-Forming) (rxn07879_c), EC 4.1.3.26, 4.1.3.4
   3-Hydroxy-3-(4-methylpent-3-en-1-yl)glutaryl-CoA <=> 7-Methyl-3-oxo-6-octenoyl-CoA + Acetate  (cytosol)
   Genes: lbl:LBL_2733